# Cardiolipin Biosynthesis CL(8:0/13:0/i-20:0/i-24:0) (SMP0671323)

Organism: Rattus norvegicus
Category: Metabolite Pathway / Metabolic
Propagated by homology from SMP0228816

## Summary
Cardiolipin (CL) is an important component of the inner mitochondrial membrane where it constitutes about 20% of the total lipid composition. It is essential for the optimal function of numerous enzymes that are involved in mitochondrial energy metabolism (Wikipedia). Cardiolipin biosynthesis occurs mainly in the mitochondria, but there also exists an alternative synthesis route for CDP-diacylglycerol that takes place in the endoplasmic reticulum. This second route may supplement this pathway. All membrane-localized enzymes are coloured dark green in the image. First, dihydroxyacetone phosphate (or glycerone phosphate) from glycolysis is used by the cytosolic enzyme glycerol-3-phosphate dehydrogenase [NAD(+)] to synthesize sn-glycerol 3-phosphate. Second, the mitochondrial outer membrane enzyme glycerol-3-phosphate acyltransferase esterifies an acyl-group to the sn-1 position of sn-glycerol 3-phosphate to form 1-acyl-sn-glycerol 3-phosphate (lysophosphatidic acid or LPA). Third, the enzyme 1-acyl-sn-glycerol-3-phosphate acyltransferase converts LPA into phosphatidic acid (PA or 1,2-diacyl-sn-glycerol 3-phosphate) by esterifying an acyl-group to the sn-2 position of the glycerol backbone. PA is then transferred to the inner mitochondrial membrane to continue cardiolipin synthesis. Fourth, magnesium-dependent phosphatidate cytidylyltransferase catalyzes the conversion of PA into CDP-diacylglycerol. Fifth, CDP-diacylglycerol--glycerol-3-phosphate 3-phosphatidyltransferase synthesizes phosphatidylglycerophosphate (PGP). Sixth, phosphatidylglycerophosphatase and protein-tyrosine phosphatase dephosphorylates PGP to form phosphatidylglycerol (PG). Last, cardiolipin synthase catalyzes the synthesis of cardiolipin by transferring a phosphatidyl group from a second CDP-diacylglycerol to PG. It requires a divalent metal cation cofactor.

## References
PMID 15057822, PMID 22673903, PMID 15489334, PMID 15632090